Pathway: Selenocompound metabolism - Campylobacter coli CVM N29710
KEGG pathway ccc00450
Organism: Campylobacter coli CVM N29710 (Prokaryotes > Bacteria > Campylobacterota > Campylobacter)
The steps and any description are KEGG's general ones. This genome's genes are matched to them by orthology.
Class: Metabolism > Metabolism of other amino acids

Reactions
- Hydrogen selenide => Selenophosphoric acid. ATP + Hydrogen selenide + H2O <=> AMP + Selenophosphoric acid + Orthophosphate (R03595, EC 2.7.9.3). Catalysed by selenide, water dikinase: G157_01365.
- L-Seryl-tRNA(Sec) + Selenophosphoric acid => L-Selenocysteinyl-tRNA(Sec). L-Seryl-tRNA(Sec) + Selenophosphoric acid <=> L-Selenocysteinyl-tRNA(Sec) + Orthophosphate (R08219, EC 2.9.1.1). Catalysed by L-seryl-tRNA(Ser) seleniumtransferase: G157_01930.
- Selenate => Adenylyl selenate. ATP + Selenate <=> Diphosphate + Adenylyl selenate (R04929, EC 2.7.7.4). Catalysed by sulfate adenylyltransferase: G157_00785.
- L-Selenocystathionine => Selenohomocysteine. L-Selenocystathionine + H2O <=> Selenohomocysteine + Ammonia + Pyruvate (R04941, EC 4.4.1.13). Catalysed by cysteine-S-conjugate beta-lyase: G157_01875.
- Selenohomocysteine => L-Selenomethionine. Selenohomocysteine + 5-Methyltetrahydropteroyltri-L-glutamate <=> L-Selenomethionine + Tetrahydropteroyltri-L-glutamate (R09365, EC 2.1.1.14). Catalysed by 5-methyltetrahydropteroyltriglutamate--homocysteine methyltransferase: G157_02925.
- L-Selenomethionine => Selenomethionyl-tRNA(Met). ATP + L-Selenomethionine + tRNA(Met) <=> AMP + Diphosphate + Selenomethionyl-tRNA(Met) (R04773, EC 6.1.1.10). Catalysed by methionyl-tRNA synthetase: G157_04720.
- Selenite => Hydrogen selenide. Hydrogen selenide + 3 NADP+ + 3 H2O <=> Selenite + 3 NADPH + 5 H+ (R03596, EC 1.8.1.9). Catalysed by thioredoxin reductase (NADPH): G157_05895, G157_07695.
- Methylselenic acid => Methaneselenol. 2 NADPH + 2 H+ + Methylselenic acid <=> 2 NADP+ + 2 H2O + Methaneselenol (R09372, EC 1.8.1.9). Catalysed by thioredoxin reductase (NADPH): G157_05895, G157_07695.
